Oxidative phosphorylation - Brucella suis bv. 2 Bs143CITA
KEGG pathway bsui00190
Organism: Brucella suis bv. 2 Bs143CITA (Prokaryotes > Bacteria > Alphaproteobacteria > Brucella)
The steps and any description are KEGG's general ones. This genome's genes are matched to them by orthology.
Class: Metabolism > Energy metabolism

## Reactions
- Succinate + Quinone => Fumarate + Hydroquinone. Quinone + Succinate <=> Hydroquinone + Fumarate (R02164, EC 1.3.5.1). Catalysed by succinate dehydrogenase flavoprotein subunit: sdhA (BSSP1_I1703); succinate dehydrogenase iron-sulfur subunit: BSSP1_I1702; succinate dehydrogenase cytochrome b subunit: BSSP1_I1705; succinate dehydrogenase membrane anchor subunit: sdhD (BSSP1_I1704).
- Ubiquinone + NADH + H+ => Ubiquinol + NAD+. Ubiquinone + NADH + H+ + 4 H+ <=> Ubiquinol + NAD+ + 4 H+ (R11945, EC 7.1.1.2). Catalysed by NADH-quinone oxidoreductase subunit A: nuoA (BSSP1_I0902); NADH-quinone oxidoreductase subunit B: BSSP1_I0901; NADH-quinone oxidoreductase subunit C: BSSP1_I0900; NADH-quinone oxidoreductase subunit D: nuoD (BSSP1_I0899); NADH-quinone oxidoreductase subunit E: BSSP1_I0898; NADH-quinone oxidoreductase subunit F: nuoF (BSSP1_I0897); NADH-quinone oxidoreductase subunit G: BSSP1_I0896; NADH-quinone oxidoreductase subunit H: nuoH (BSSP1_I0895); NADH-quinone oxidoreductase subunit I: BSSP1_I0894; NADH-quinone oxidoreductase subunit J: BSSP1_I0893; NADH-quinone oxidoreductase subunit K: BSSP1_I0892; NADH-quinone oxidoreductase subunit L: BSSP1_I0891; NADH-quinone oxidoreductase subunit M: BSSP1_I0890; NADH-quinone oxidoreductase subunit N: BSSP1_I0889.

## Other genes on the map
- BSSP1_II0439: NADH dehydrogenase [K03885; EC 1.6.5.9]
- BSSP1_I1562: Ubiquinol-cytochrome C reductase iron-sulfur subunit [K00411; EC 7.1.1.8]
- petB (BSSP1_I1561): Ubiquinol--cytochrome c reductase, cytochrome B subunit [K00412]
- BSSP1_I1560: ubiquinol cytochrome C oxidoreductase, cytochrome C1 subunit [K00413]
- cyoE (BSSP1_I1236): Heme O synthase, protoheme IX farnesyltransferase COX10-CtaB [K02257; EC 2.5.1.141]
- cyoD (BSSP1_I0040): Cytochrome O ubiquinol oxidase subunit IV [K02300]
- BSSP1_I1233: Cytochrome c oxidase polypeptide III [K02276; EC 7.1.1.9]
- ctaD (BSSP1_I1237): Cytochrome c oxidase polypeptide I [K02274; EC 7.1.1.9]
- coxB (BSSP1_I1238): Cytochrome c oxidase polypeptide II [K02275; EC 7.1.1.9]
- ctaG (BSSP1_I1234): Cytochrome oxidase biogenesis protein Cox11-CtaG, copper delivery to Cox1 [K02258]
- BSSP1_I0917: Heme A synthase, cytochrome oxidase biogenesis protein Cox15-CtaA [K02259; EC 1.17.99.9]
- BSSP1_I1334: Cytochrome c oxidase subunit CcoN [K00404; EC 7.1.1.9]
- BSSP1_I1335: Cytochrome c oxidase subunit CcoO [K00405]
- BSSP1_I1336: Cytochrome c oxidase subunit CcoQ [K00407]
- BSSP1_I1337: Cytochrome c oxidase subunit CcoP [K00406]
- cyoC (BSSP1_I0039): Cytochrome O ubiquinol oxidase subunit III [K02299]
- cyoB (BSSP1_I0038): Cytochrome O ubiquinol oxidase subunit I [K02298; EC 7.1.1.3]
- cyoA (BSSP1_I0037): Cytochrome O ubiquinol oxidase subunit II [K02297; EC 7.1.1.3]
- BSSP1_II0467: Cytochrome d ubiquinol oxidase subunit I [K00425; EC 7.1.1.7]
- cydB (BSSP1_II0468): Cytochrome d ubiquinol oxidase subunit II [K00426; EC 7.1.1.7]
- BSSP1_II0469: Membrane protein YbgT [K00424; EC 7.1.1.7]
- BSSP1_I0034: membrane c-type cytochrome cy [K08738]
- BSSP1_II0134: Cytochrome c2 [K08738]
- atpA (BSSP1_II1239): ATP synthase alpha chain [K02111; EC 7.1.2.2, 7.2.2.1]
- BSSP1_II1237: ATP synthase beta chain [K02112; EC 7.1.2.2, 7.2.2.1]
- atpG (BSSP1_II1238): ATP synthase gamma chain [K02115]
- atpH (BSSP1_II1240): ATP synthase delta chain [K02113]
- atpC (BSSP1_II1236): ATP synthase epsilon chain [K02114]
- BSSP1_I1318: ATP synthase A chain [K02108]
- atpF (BSSP1_I1315): ATP synthase B chain [K02109]
- BSSP1_I1316: ATP synthase B' chain [K02109]
- BSSP1_I1317: ATP synthase C chain [K02110]
- BSSP1_I1795: Inorganic pyrophosphatase [K01507; EC 3.6.1.1]
- ppk (BSSP1_I0956): Polyphosphate kinase [K00937; EC 2.7.4.1]
- BSSP1_I0315: Polyphosphate kinase 2 (PPK2) [K22468; EC 2.7.4.34]

## Compounds on the reference map, across all species
H2O; ATP; NAD+; NADH; Oxygen; ADP; Orthophosphate; Diphosphate; Succinate; H+; Fumarate; Triphosphate

## Modules complete in this genome
- Cytochrome c oxidase, cbb3-type (M00156)
- Cytochrome bd ubiquinol oxidase (M00153)
- NADH:quinone oxidoreductase, prokaryotes (M00144)
- Succinate dehydrogenase, prokaryotes (M00149)
- Cytochrome bc1 complex respiratory unit (M00151)
- Cytochrome c oxidase, prokaryotes (M00155)
- Cytochrome o ubiquinol oxidase (M00417)
- F-type ATPase, prokaryotes and chloroplasts (M00157)
